Sulfur Metabolism (Propanesulfonate) (SMP0440963)

Organism: Escherichia coli O157:H7 str. TW14359
Category: Metabolite Pathway / Metabolic

Description:
The sulfur metabolism pathway starts in three possible ways. The first is the uptake of sulfate through an active transport reaction via a sulfate transport system containing an ATP-binding protein which hydrolyses ATP. Sulfate is converted by the sulfate adenylyltransferase enzymatic complex to adenosine phosphosulfate through the addition of adenine from a molecule of ATP, along with one phosphate group. Adenosine phosphosulfate is further converted to phoaphoadenosine phosphosulfate through an ATP hydrolysis and dehydrogenation reaction by the adenylyl-sulfate kinase. Phoaphoadenosine phosphosulfate is finally dehydrogenated and converted to sulfite by phosphoadenosine phosphosulfate reductase. This reaction requires magnesium, and adenosine 3',5'-diphosphate is the bi-product. A thioredoxin is also oxidized. Sulfite can also be produced from the dehydrogenation of cyanide along with the conversion of thiosulfate to thiocyanate by the thiosulfate sulfurtransferase enzymatic complex. Sulfite next undergoes a series of reactions that lead to the production of pyruvic acid, which is a precursor for pathways such as gluconeogenesis. The first reaction in this series is the conversion of sulfite to hydrogen sulfide through hygrogenation and the deoxygenation of sulfite to form a water molecule. The reaction is catalyzed by the sulfite reductase [NADPH] flavoprotein alpha and beta components. Siroheme, 4Fe-4S, flavin mononucleotide, and FAD function as cofactors or prosthetic groups. Hydrogen sulfide next undergoes dehydrogenation in a reversible reaction to form L-Cysteine and acetic acid, via the cysteine synthase complex and the coenzyme pyridoxal 5'-phosphate. L-Cysteine is dehydrogenated and converted to 2-aminoacrylic acid (a bronsted acid) and hydrogen sulfide(which may be reused) by a larger enzymatic complex composed of cysteine synthase A/B, protein malY, cystathionine-β-lyase, and tryptophanase, along with the coenzyme pyridoxal 5'-phosphate. 2-aminoacrylic acid isomerizes to 2-iminopropanoate, which along with a water molecule and a hydrogen ion is lastly converted to pyruvic acid and ammonium in a spontaneous fashion. The second possible initial starting point for sulfur metabolism is the import of taurine(an alternate sulfur source) into the cytoplasm via the taurine ABC transporter complex. Taurine, oxoglutaric acid, and oxygen are converted to sulfite by the alpha-ketoglutarate-dependent taurine dioxygenase. Carbon dioxide, succinic acid, and aminoacetaldehyde are bi-products of this reaction. Sulfite next enters pyruvic acid synthesis as already described. The third variant of sulfur metabolism starts with the import of an alkyl sulfate, in this case 1-butanesulfonate, into the cytoplasm via an aliphatic sulfonate ABC transporter complex which hydrolyses ATP. 1-butanesulfonate is dehydrogenated and along with oxygen is converted to sulfite and betaine aldehyde by the FMNH2-dependent alkanesulfonate monooxygenase enzyme. Water and flavin mononucleotide(which is used in a subsequent reaction as a prosthetic group) are also produced. Sulfite is next converted to pyruvic acid by the process already described.

References:
PMID 2185135, PMID 1316900, PMID 9278503, PMID 16738553, PMID 1332767, PMID 8955387, PMID 3045764, PMID 1712397, PMID 9097039, PMID 14672665, PMID 7982894